Salmonella_KBase_DEMETER (hzauzqy/Exogenous-Nutrients): Pentose and glucuronate interconversions
Organism: an organism or community that the file does not name
23 reactions and 25 genes.

1. 2-dehydro-D-gluconate:NADP+ 2-oxidoreductase
   2-Dehydro-D-gluconate + NADP+ <=> 2,5-diketo-D-gluconate + H+ + NADPH  (cytosol)
   Genes: Salmonella_bongori_N268_08.fna_assembly.RAST.CDS.3238

2. arabinose-5-phosphate isomerase, EC 5.3.1.13
   D-ribulose 5-phosphate(2-) <=> D-Arabinose 5-phosphate  (cytosol)
   Genes: Salmonella_bongori_N268_08.fna_assembly.RAST.CDS.3431 or Salmonella_bongori_N268_08.fna_assembly.RAST.CDS.2899

3. altronate hydrolase, EC 4.2.1.7
   D-Altronate => 2-Dehydro-3-deoxy-D-gluconate + H2O  (cytosol)
   Genes: Salmonella_bongori_N268_08.fna_assembly.RAST.CDS.3343

4. 2-dehydro-3-deoxygluconokinase, EC 2.7.1.178, 2.7.1.45
   2-Dehydro-3-deoxy-D-gluconate + ATP => 2-Dehydro-3-deoxy-D-gluconate 6-phosphate + ADP + H+  (cytosol)
   Genes: Salmonella_bongori_N268_08.fna_assembly.RAST.CDS.3727

5. 2-deoxy-D-gluconate 3-dehydrogenase
   2-Dehydro-3-deoxy-D-gluconate + NAD+ <=> 2,5-Diketo-3-deoxy-D-gluconate + H+ + NADH  (cytosol)
   Genes: Salmonella_bongori_N268_08.fna_assembly.RAST.CDS.3076

6. L-arabinose isomerase, EC 5.3.1.4, 5.3.1.5
   L-arabinose <=> L-Ribulose  (cytosol)
   Genes: Salmonella_bongori_N268_08.fna_assembly.RAST.CDS.94

7. 2-deoxy-D-gluconate 3-dehydrogenase
   2-Deoxy-D-gluconate + NAD+ <=> 3-Dehydro-2-deoxy-D-gluconate + H+ + NADH  (cytosol)
   Genes: Salmonella_bongori_N268_08.fna_assembly.RAST.CDS.3076

8. GDP-mannose mannosyl hydrolase
   GDP-alpha-D-mannose(2-) + H2O => GDP + H+ + D-Mannose  (cytosol)
   Genes: Salmonella_bongori_N268_08.fna_assembly.RAST.CDS.2268

9. GDP-mannose phyrophosphatase, EC 3.6.1.-, 3.6.1.21
   GDP-alpha-D-mannose(2-) + H2O => GMP + 2 H+ + D-Mannose 1-phosphate  (cytosol)
   Genes: Salmonella_bongori_N268_08.fna_assembly.RAST.CDS.2626

10. glucuronate isomerase (D-glucuronate), EC 5.3.1.12
   D-glucuronate <=> D-Fructuronate  (cytosol)
   Genes: Salmonella_bongori_N268_08.fna_assembly.RAST.CDS.3204 or Salmonella_bongori_N268_08.fna_assembly.RAST.CDS.3344

11. Mannonate oxidoreductase, EC 1.1.1.57
   D-Mannonate + NAD+ <=> D-Fructuronate + H+ + NADH  (cytosol)
   Genes: Salmonella_bongori_N268_08.fna_assembly.RAST.CDS.3203 or Salmonella_bongori_N268_08.fna_assembly.RAST.CDS.1551

12. glucuronate isomerase (D-galacturonate), EC 5.3.1.12
   D-Galacturonate <=> D-Tagaturonate  (cytosol)
   Genes: Salmonella_bongori_N268_08.fna_assembly.RAST.CDS.3344 or Salmonella_bongori_N268_08.fna_assembly.RAST.CDS.3204

13. tagaturonate reductase, EC 1.1.1.58
   D-Altronate + NAD+ <=> H+ + NADH + D-Tagaturonate  (cytosol)
   Genes: Salmonella_bongori_N268_08.fna_assembly.RAST.CDS.1572 or Salmonella_bongori_N268_08.fna_assembly.RAST.CDS.1572

14. 3-keto-L-gulonate 6-phosphate decarboxylase, EC 4.1.1.85
   3-keto-L-gulonate-6-phosphate + H+ => CO2 + L-Xylulose 5-phosphate  (cytosol)
   Genes: Salmonella_bongori_N268_08.fna_assembly.RAST.CDS.4434

15. L-ribulose-5-phosphate 3-epimerase
   L-Ribulose 5-phosphate <=> L-Xylulose 5-phosphate  (cytosol)
   Genes: Salmonella_bongori_N268_08.fna_assembly.RAST.CDS.4435

16. Lyxose isomerase, EC 5.3.1.-
   L-Lyxose => L-xylulose  (cytosol)
   Genes: Salmonella_bongori_N268_08.fna_assembly.RAST.CDS.4122

17. Rhamnulokinase
   ATP + L-xylulose <=> ADP + H+ + L-Xylulose 1-phosphate  (cytosol)
   Genes: Salmonella_bongori_N268_08.fna_assembly.RAST.CDS.4123

18. D-mannonate hydrolyase, EC 4.2.1.8
   D-Mannonate => 2-Dehydro-3-deoxy-D-gluconate + H2O  (cytosol)
   Genes: Salmonella_bongori_N268_08.fna_assembly.RAST.CDS.1548 or Salmonella_bongori_N268_08.fna_assembly.RAST.CDS.3202

19. ATP:D-ribulose-5-phosphate 1-phosphotransferase
   ATP + D-ribulose 5-phosphate(2-) <=> ADP + H+ + D-Ribulose 1,5-bisphosphate  (cytosol)
   Genes: Salmonella_bongori_N268_08.fna_assembly.RAST.CDS.3572

20. L-ribulose-phosphate 4-epimerase, EC 5.1.3.4
   L-Ribulose 5-phosphate <=> D-xylulose 5-phosphate(2-)  (cytosol)
   Genes: Salmonella_bongori_N268_08.fna_assembly.RAST.CDS.93

21. UDP-4-amino-4-deoxy-L-arabinose formyltransferase
   10-Formyltetrahydrofolate + UDP-4-amino-4-deoxy-L-arabinose <=> H+ + 5,6,7,8-Tetrahydrofolate + Uridine 5-diphospho-beta-(4-deoxy-4-formamido-L-arabinose)  (cytosol)
   Genes: Salmonella_bongori_N268_08.fna_assembly.RAST.CDS.2447

22. UDPglucoseNAD+ oxidoreductase
   H2O + 2 NAD+ + UDPglucose <=> 3 H+ + 2 NADH + UDP-D-glucuronate  (cytosol)
   Genes: Salmonella_bongori_N268_08.fna_assembly.RAST.CDS.2242

23. xylose isomerase, EC 5.3.1.5
   aldehydo-D-xylose <=> D-xylulose  (cytosol)
   Genes: Salmonella_bongori_N268_08.fna_assembly.RAST.CDS.3777

Genes: Salmonella_bongori_N268_08.fna_assembly.RAST.CDS.3238, Salmonella_bongori_N268_08.fna_assembly.RAST.CDS.3431, Salmonella_bongori_N268_08.fna_assembly.RAST.CDS.2899, Salmonella_bongori_N268_08.fna_assembly.RAST.CDS.3343, Salmonella_bongori_N268_08.fna_assembly.RAST.CDS.94, Salmonella_bongori_N268_08.fna_assembly.RAST.CDS.3727, Salmonella_bongori_N268_08.fna_assembly.RAST.CDS.3076, Salmonella_bongori_N268_08.fna_assembly.RAST.CDS.2268, Salmonella_bongori_N268_08.fna_assembly.RAST.CDS.2626, Salmonella_bongori_N268_08.fna_assembly.RAST.CDS.3204, Salmonella_bongori_N268_08.fna_assembly.RAST.CDS.3344, Salmonella_bongori_N268_08.fna_assembly.RAST.CDS.4434, Salmonella_bongori_N268_08.fna_assembly.RAST.CDS.4122, Salmonella_bongori_N268_08.fna_assembly.RAST.CDS.3203, Salmonella_bongori_N268_08.fna_assembly.RAST.CDS.1551, Salmonella_bongori_N268_08.fna_assembly.RAST.CDS.1548, Salmonella_bongori_N268_08.fna_assembly.RAST.CDS.3202, Salmonella_bongori_N268_08.fna_assembly.RAST.CDS.3572, Salmonella_bongori_N268_08.fna_assembly.RAST.CDS.4435, Salmonella_bongori_N268_08.fna_assembly.RAST.CDS.93, Salmonella_bongori_N268_08.fna_assembly.RAST.CDS.4123, Salmonella_bongori_N268_08.fna_assembly.RAST.CDS.1572, Salmonella_bongori_N268_08.fna_assembly.RAST.CDS.2447, Salmonella_bongori_N268_08.fna_assembly.RAST.CDS.2242, Salmonella_bongori_N268_08.fna_assembly.RAST.CDS.3777